AGORA2 Escherichia coli KTE169: Transport, periplasmatic (part 6 of 6)
Organism: Escherichia coli KTE169
1142 reactions.

- SCH 57871 [extracellular space] <-> SCH 57871 [periplasm]. SCH 57871 diffusion extracellular to periplasm, no gene assigned.
- selenite [extracellular space] <-> selenite [periplasm]. selenite diffusion extracellular to periplasm, no gene assigned.
- selenate [extracellular space] <-> selenate [periplasm]. selenate diffusion extracellular to periplasm, no gene assigned.
- D-serine [extracellular space] <-> D-serine [periplasm]. D-serine diffusion extracellular to periplasm, no gene assigned.
- H+ [periplasm] + D-serine [periplasm] <-> H+ [cytosol] + D-serine [cytosol]. d_Serine transport via proton symport, periplasmatic, no gene assigned.
- L-serine [extracellular space] <-> L-serine [periplasm]. L-serine diffusion extracellular to periplasm, no gene assigned.
- H+ [periplasm] + L-serine [periplasm] -> H+ [cytosol] + L-serine [cytosol]. Major Facilitator (Mfs) Tcdb:2.A.18.8.1, periplasmatic, no gene assigned.
- L-serine [periplasm] <-> L-serine [cytosol]. Major Facilitator (Mfs) Tcdb:2.A.1.44.1, periplasmatic, no gene assigned.
- Nw 1689 Acyl Glucuronide [extracellular space] <-> Nw 1689 Acyl Glucuronide [periplasm]. Nw 1689 Acyl Glucuronide diffusion extracellular to periplasm, no gene assigned.
- H+ [periplasm] + Nw 1689 Acyl Glucuronide [periplasm] -> H+ [cytosol] + Nw 1689 Acyl Glucuronide [cytosol]. Glucuronate transport in via proton symport Nw 1689 Acyl Glucuronide, periplasmatic, no gene assigned.
- Nw 1689 (N-Dealkylated Safinamide) [cytosol] -> Nw 1689 (N-Dealkylated Safinamide) [periplasm]. beta-glucuronidase reaction product export Nw 1689 (N-Dealkylated Safinamide), periplasmatic, no gene assigned.
- Nw 1689 (N-Dealkylated Safinamide) [extracellular space] <-> Nw 1689 (N-Dealkylated Safinamide) [periplasm]. Nw 1689 (N-Dealkylated Safinamide) diffusion extracellular to periplasm, no gene assigned.
- Sulfathiazole Glucuronide [extracellular space] <-> Sulfathiazole Glucuronide [periplasm]. Sulfathiazole Glucuronide diffusion extracellular to periplasm, no gene assigned.
- H+ [periplasm] + Sulfathiazole Glucuronide [periplasm] -> H+ [cytosol] + Sulfathiazole Glucuronide [cytosol]. Glucuronate transport in via proton symport Sulfathiazole Glucuronide, periplasmatic, no gene assigned.
- Sulfathiazole [cytosol] -> Sulfathiazole [periplasm]. beta-glucuronidase reaction product export Sulfathiazole, periplasmatic, no gene assigned.
- Sulfathiazole [extracellular space] <-> Sulfathiazole [periplasm]. Sulfathiazole diffusion extracellular to periplasm, no gene assigned.
- Siroheme [extracellular space] <-> Siroheme [periplasm]. Siroheme diffusion extracellular to periplasm, no gene assigned.
- ATP [cytosol] + H2O [cytosol] + Siroheme [periplasm] -> ADP [cytosol] + H+ [cytosol] + phosphate [cytosol] + Siroheme [cytosol]. Siroheme transport via ABC system, periplasmatic, no gene assigned.
- simvastatin-acyl-glucuronide [extracellular space] <-> simvastatin-acyl-glucuronide [periplasm]. simvastatin-acyl-glucuronide diffusion extracellular to periplasm, no gene assigned.
- H+ [periplasm] + simvastatin-acyl-glucuronide [periplasm] -> H+ [cytosol] + simvastatin-acyl-glucuronide [cytosol]. Glucuronate transport in via proton symport simvastatin-acyl-glucuronide, periplasmatic, no gene assigned.
- 2-Sulfamoylacetylphenol Glucuronide [extracellular space] <-> 2-Sulfamoylacetylphenol Glucuronide [periplasm]. 2-Sulfamoylacetylphenol Glucuronide diffusion extracellular to periplasm, no gene assigned.
- H+ [periplasm] + 2-Sulfamoylacetylphenol Glucuronide [periplasm] -> H+ [cytosol] + 2-Sulfamoylacetylphenol Glucuronide [cytosol]. Glucuronate transport in via proton symport 2-Sulfamoylacetylphenol Glucuronide, periplasmatic, no gene assigned.
- 2-Sulfamoylacetylphenol [cytosol] -> 2-Sulfamoylacetylphenol [periplasm]. beta-glucuronidase reaction product export 2-Sulfamoylacetylphenol, periplasmatic, no gene assigned.
- 2-Sulfamoylacetylphenol [extracellular space] <-> 2-Sulfamoylacetylphenol [periplasm]. 2-Sulfamoylacetylphenol diffusion extracellular to periplasm, no gene assigned.
- simvastatin dihydroxy acid form [cytosol] -> simvastatin dihydroxy acid form [periplasm]. beta-glucuronidase reaction product export simvastatin dihydroxy acid form, periplasmatic, no gene assigned.
- simvastatin dihydroxy acid form [extracellular space] <-> simvastatin dihydroxy acid form [periplasm]. simvastatin dihydroxy acid form diffusion extracellular to periplasm, no gene assigned.
- SN38 glucuronide [extracellular space] <-> SN38 glucuronide [periplasm]. SN38 glucuronide diffusion extracellular to periplasm, no gene assigned.
- H+ [periplasm] + SN38 glucuronide [periplasm] -> H+ [cytosol] + SN38 glucuronide [cytosol]. Glucuronate transport in via proton symport SN38 glucuronide, periplasmatic, no gene assigned.
- SN-38 [cytosol] -> SN-38 [periplasm]. beta-glucuronidase reaction product export SN-38 (active metabolite of irinotecan), periplasmatic, no gene assigned.
- SN-38 [extracellular space] <-> SN-38 [periplasm]. SN-38 diffusion extracellular to periplasm, no gene assigned.
- sulfate [extracellular space] <-> sulfate [periplasm]. sulfate diffusion extracellular to periplasm, no gene assigned.
- H+ [periplasm] + sulfate [periplasm] <-> H+ [cytosol] + sulfate [cytosol]. sulfate transport in via proton symport, periplasmatic, no gene assigned.
- ATP [cytosol] + H2O [cytosol] + sulfate [periplasm] -> ADP [cytosol] + H+ [cytosol] + phosphate [cytosol] + sulfate [cytosol]. sulfate transport via ABC system, periplasmatic (EC 3.6.3.25), no gene assigned.
- Spermidine [extracellular space] <-> Spermidine [periplasm]. Spermidine diffusion extracellular to periplasm, no gene assigned.
- ATP [cytosol] + H2O [cytosol] + Spermidine [periplasm] -> ADP [cytosol] + H+ [cytosol] + phosphate [cytosol] + Spermidine [cytosol]. spermidine transport via ABC system, periplasmatic (EC 3.6.3.31), no gene assigned.
- Sulfinpyrazone Glucuronide [extracellular space] <-> Sulfinpyrazone Glucuronide [periplasm]. Sulfinpyrazone Glucuronide diffusion extracellular to periplasm, no gene assigned.
- H+ [periplasm] + Sulfinpyrazone Glucuronide [periplasm] -> H+ [cytosol] + Sulfinpyrazone Glucuronide [cytosol]. Glucuronate transport in via proton symport Sulfinpyrazone Glucuronide, periplasmatic, no gene assigned.
- Sulfinpyrazone Sulfone Glucuronide [extracellular space] <-> Sulfinpyrazone Sulfone Glucuronide [periplasm]. Sulfinpyrazone Sulfone Glucuronide diffusion extracellular to periplasm, no gene assigned.
- H+ [periplasm] + Sulfinpyrazone Sulfone Glucuronide [periplasm] -> H+ [cytosol] + Sulfinpyrazone Sulfone Glucuronide [cytosol]. Glucuronate transport in via proton symport Sulfinpyrazone Sulfone Glucuronide, periplasmatic, no gene assigned.
- Sulfinpyrazone Sulfone [cytosol] -> Sulfinpyrazone Sulfone [periplasm]. beta-glucuronidase reaction product export Sulfinpyrazone Sulfone, periplasmatic, no gene assigned.
- Sulfinpyrazone Sulfone [extracellular space] <-> Sulfinpyrazone Sulfone [periplasm]. Sulfinpyrazone Sulfone diffusion extracellular to periplasm, no gene assigned.
- Sulfinpyrazone [cytosol] -> Sulfinpyrazone [periplasm]. beta-glucuronidase reaction product export Sulfinpyrazone, periplasmatic, no gene assigned.
- Sulfinpyrazone [extracellular space] <-> Sulfinpyrazone [periplasm]. Sulfinpyrazone diffusion extracellular to periplasm, no gene assigned.
- Sitagliptin M3 (Ether Glucuronide Conjugate Of A Hydroxylated Derivative) [extracellular space] <-> Sitagliptin M3 (Ether Glucuronide Conjugate Of A Hydroxylated Derivative) [periplasm]. Sitagliptin M3 (Ether Glucuronide Conjugate Of A Hydroxylated Derivative) diffusion extracellular to periplasm, no gene assigned.
- H+ [periplasm] + Sitagliptin M3 (Ether Glucuronide Conjugate Of A Hydroxylated Derivative) [periplasm] -> H+ [cytosol] + Sitagliptin M3 (Ether Glucuronide Conjugate Of A Hydroxylated Derivative) [cytosol]. Glucuronate transport in via proton symport Sitagliptin M3 (Ether Glucuronide Conjugate Of A Hydroxylated Derivative), periplasm... <Preview truncated at 128 characters>, no gene assigned.
- Sitagliptin M4 (N-Carbomyl Glucuronide Conjugate) [extracellular space] <-> Sitagliptin M4 (N-Carbomyl Glucuronide Conjugate) [periplasm]. Sitagliptin M4 (N-Carbomyl Glucuronide Conjugate) diffusion extracellular to periplasm, no gene assigned.
- H+ [periplasm] + Sitagliptin M4 (N-Carbomyl Glucuronide Conjugate) [periplasm] -> H+ [cytosol] + Sitagliptin M4 (N-Carbomyl Glucuronide Conjugate) [cytosol]. Glucuronate transport in via proton symport Sitagliptin M4 (N-Carbomyl Glucuronide Conjugate), periplasmatic, no gene assigned.
- Sitagliptin [cytosol] -> Sitagliptin [periplasm]. beta-glucuronidase reaction product export Sitagliptin, periplasmatic, no gene assigned.
- Sitagliptin [extracellular space] <-> Sitagliptin [periplasm]. Sitagliptin diffusion extracellular to periplasm, no gene assigned.
- Stachyose [extracellular space] <-> Stachyose [periplasm]. Stachyose diffusion extracellular to periplasm, no gene assigned.
- ATP [cytosol] + H2O [cytosol] + Stachyose [periplasm] -> ADP [cytosol] + H+ [cytosol] + phosphate [cytosol] + Stachyose [cytosol]. stachyose transport via ABC system (import), periplasmatic, no gene assigned.
- Sucrose [extracellular space] <-> Sucrose [periplasm]. Sucrose diffusion extracellular to periplasm, no gene assigned.
- Phosphoenolpyruvate [cytosol] + Sucrose [periplasm] -> Pyruvate [cytosol] + Sucrose 6-phosphate [cytosol]. sucrose transport via PEP:Pyr PTS, periplasmatic, no gene assigned.
- sulfoacetate [extracellular space] <-> sulfoacetate [periplasm]. sulfoacetate diffusion extracellular to periplasm, no gene assigned.
- ATP [cytosol] + H2O [cytosol] + sulfoacetate [periplasm] -> ADP [cytosol] + H+ [cytosol] + phosphate [cytosol] + sulfoacetate [cytosol]. sulfoacetate transport via ABC system, periplasmatic, no gene assigned.
- S-4-Hydroxywarfarin Glucuronate [extracellular space] <-> S-4-Hydroxywarfarin Glucuronate [periplasm]. S-4-Hydroxywarfarin Glucuronate diffusion extracellular to periplasm, no gene assigned.
- S-4-Hydroxywarfarin Glucuronate [periplasm] + H+ [periplasm] -> S-4-Hydroxywarfarin Glucuronate [cytosol] + H+ [cytosol]. Glucuronate transport in via proton symport S-4-Hydroxywarfarin Glucuronate, periplasmatic, no gene assigned.
- S-4-Hydroxywarfarin [cytosol] -> S-4-Hydroxywarfarin [periplasm]. beta-glucuronidase reaction product export S-4-Hydroxywarfarin, periplasmatic, no gene assigned.
- S-4-Hydroxywarfarin [extracellular space] <-> S-4-Hydroxywarfarin [periplasm]. S-4-Hydroxywarfarin diffusion extracellular to periplasm, no gene assigned.
- S-6-Hydroxywarfarin Glucuronate [extracellular space] <-> S-6-Hydroxywarfarin Glucuronate [periplasm]. S-6-Hydroxywarfarin Glucuronate diffusion extracellular to periplasm, no gene assigned.
- S-6-Hydroxywarfarin Glucuronate [periplasm] + H+ [periplasm] -> S-6-Hydroxywarfarin Glucuronate [cytosol] + H+ [cytosol]. Glucuronate transport in via proton symport S-6-Hydroxywarfarin Glucuronate, periplasmatic, no gene assigned.
- S-6-Hydroxywarfarin [cytosol] -> S-6-Hydroxywarfarin [periplasm]. beta-glucuronidase reaction product export S-6-Hydroxywarfarin, periplasmatic, no gene assigned.
- S-6-Hydroxywarfarin [extracellular space] <-> S-6-Hydroxywarfarin [periplasm]. S-6-Hydroxywarfarin diffusion extracellular to periplasm, no gene assigned.
- D-Tagaturonate [extracellular space] <-> D-Tagaturonate [periplasm]. D-Tagaturonate diffusion extracellular to periplasm, no gene assigned.
- ATP [cytosol] + H2O [cytosol] + D-Tagaturonate [periplasm] -> ADP [cytosol] + H+ [cytosol] + phosphate [cytosol] + D-Tagaturonate [cytosol]. D-Tagaturonate transport via ABC system, periplasmatic, no gene assigned.
- N-(2-Methyl-3-Chlorophenyl)-Anthranilic Acid [extracellular space] <-> N-(2-Methyl-3-Chlorophenyl)-Anthranilic Acid [periplasm]. N-(2-Methyl-3-Chlorophenyl)-Anthranilic Acid diffusion extracellular to periplasm, no gene assigned.
- H+ [periplasm] + N-(2-Methyl-3-Chlorophenyl)-Anthranilic Acid [periplasm] -> H+ [cytosol] + N-(2-Methyl-3-Chlorophenyl)-Anthranilic Acid [cytosol]. Glucuronate transport in via proton symport N-(2-Methyl-3-Chlorophenyl)-Anthranilic Acid, periplasmatic, no gene assigned.
- Taurine [extracellular space] <-> Taurine [periplasm]. Taurine diffusion extracellular to periplasm, no gene assigned.
- ATP [cytosol] + H2O [cytosol] + Taurine [periplasm] -> ADP [cytosol] + H+ [cytosol] + phosphate [cytosol] + Taurine [cytosol]. taurine transport via ABC system, periplasmatic (EC 3.6.3.36), no gene assigned.
- taurocholate [extracellular space] <-> taurocholate [periplasm]. Taurocholate diffusion extracellular to periplasm, no gene assigned.
- taurochenodeoxycholate [extracellular space] <-> taurochenodeoxycholate [periplasm]. taurochenodeoxycholate diffusion extracellular to periplasm, no gene assigned.
- Taurodeoxycholic acid [extracellular space] <-> Taurodeoxycholic acid [periplasm]. Taurodeoxycholic acid diffusion extracellular to periplasm, no gene assigned.
- Troglitazone Glucuronide [extracellular space] <-> Troglitazone Glucuronide [periplasm]. Troglitazone Glucuronide diffusion extracellular to periplasm, no gene assigned.
- H+ [periplasm] + Troglitazone Glucuronide [periplasm] -> H+ [cytosol] + Troglitazone Glucuronide [cytosol]. Glucuronate transport in via proton symport Troglitazone Glucuronide, periplasmatic, no gene assigned.
- Troglitazone [cytosol] -> Troglitazone [periplasm]. beta-glucuronidase reaction product export Troglitazone, periplasmatic, no gene assigned.
- Troglitazone [extracellular space] <-> Troglitazone [periplasm]. Troglitazone diffusion extracellular to periplasm, no gene assigned.
- 5,6,7,8-Tetrahydrofolate [cytosol] -> 5,6,7,8-Tetrahydrofolate [periplasm]. Tetrahydrofolate secretion, periplasmatic, no gene assigned.
- 5,6,7,8-Tetrahydrofolate [extracellular space] <-> 5,6,7,8-Tetrahydrofolate [periplasm]. 5,6,7,8-Tetrahydrofolate diffusion extracellular to periplasm, no gene assigned.
- Thiamin [extracellular space] <-> Thiamin [periplasm]. Thiamin diffusion extracellular to periplasm, no gene assigned.
- ATP [cytosol] + H2O [cytosol] + Thiamin [periplasm] -> ADP [cytosol] + H+ [cytosol] + phosphate [cytosol] + Thiamin [cytosol]. thiamine transport via ABC system, periplasmatic, no gene assigned.
- H+ [cytosol] + Thiamin [periplasm] <-> H+ [periplasm] + Thiamin [cytosol]. Thiamine Transport in via Proton Antiport, periplasmatic, no gene assigned.
- L-threonine [extracellular space] <-> L-threonine [periplasm]. L-threonine diffusion extracellular to periplasm, no gene assigned.
- H+ [periplasm] + L-threonine [periplasm] <-> H+ [cytosol] + L-threonine [cytosol]. L-threonine reversible transport via proton symport, periplasmatic, no gene assigned.
- thiomethyl-sulphoxide-conjugate-acetaminophen [cytosol] -> thiomethyl-sulphoxide-conjugate-acetaminophen [periplasm]. beta-glucuronidase reaction product export thiomethyl-sulphoxide-conjugate-acetaminophen, periplasmatic, no gene assigned.
- thiomethyl-sulphoxide-conjugate-acetaminophen [extracellular space] <-> thiomethyl-sulphoxide-conjugate-acetaminophen [periplasm]. thiomethyl-sulphoxide-conjugate-acetaminophen diffusion extracellular to periplasm, no gene assigned.
- Thymidine [extracellular space] <-> Thymidine [periplasm]. Thymidine diffusion extracellular to periplasm, no gene assigned.
- H+ [periplasm] + Thymidine [periplasm] <-> H+ [cytosol] + Thymidine [cytosol]. Thymidine Transport in via Proton Symport Reversible, periplasmatic, no gene assigned.
- Tolfenamic Acid 1A [cytosol] -> Tolfenamic Acid 1A [periplasm]. beta-glucuronidase reaction product export Tolfenamic Acid 1A, periplasmatic, no gene assigned.
- Tolfenamic Acid 1A [extracellular space] <-> Tolfenamic Acid 1A [periplasm]. Tolfenamic Acid 1A diffusion extracellular to periplasm, no gene assigned.
- Tolfenamic Acid 1B [cytosol] -> Tolfenamic Acid 1B [periplasm]. beta-glucuronidase reaction product export Tolfenamic Acid 1B, periplasmatic, no gene assigned.
- Tolfenamic Acid 1B [extracellular space] <-> Tolfenamic Acid 1B [periplasm]. Tolfenamic Acid 1B diffusion extracellular to periplasm, no gene assigned.
- Tolfenamic Acid 1X [cytosol] -> Tolfenamic Acid 1X [periplasm]. beta-glucuronidase reaction product export Tolfenamic Acid 1X, periplasmatic, no gene assigned.
- Tolfenamic Acid 1X [extracellular space] <-> Tolfenamic Acid 1X [periplasm]. Tolfenamic Acid 1X diffusion extracellular to periplasm, no gene assigned.
- Tolfenamic Acid 2A [cytosol] -> Tolfenamic Acid 2A [periplasm]. beta-glucuronidase reaction product export Tolfenamic Acid 2A, periplasmatic, no gene assigned.
- Tolfenamic Acid 2A [extracellular space] <-> Tolfenamic Acid 2A [periplasm]. Tolfenamic Acid 2A diffusion extracellular to periplasm, no gene assigned.
- Tolfenamic Acid 2 [cytosol] -> Tolfenamic Acid 2 [periplasm]. beta-glucuronidase reaction product export Tolfenamic Acid 2, periplasmatic, no gene assigned.
- Tolfenamic Acid 2 [extracellular space] <-> Tolfenamic Acid 2 [periplasm]. Tolfenamic Acid 2 diffusion extracellular to periplasm, no gene assigned.
- Tolfenamic Acid 3 [cytosol] -> Tolfenamic Acid 3 [periplasm]. beta-glucuronidase reaction product export Tolfenamic Acid 3, periplasmatic, no gene assigned.
- Tolfenamic Acid 3 [extracellular space] <-> Tolfenamic Acid 3 [periplasm]. Tolfenamic Acid 3 diffusion extracellular to periplasm, no gene assigned.
- Tolfenamic Acid 4 [cytosol] -> Tolfenamic Acid 4 [periplasm]. beta-glucuronidase reaction product export Tolfenamic Acid 4, periplasmatic, no gene assigned.
- Tolfenamic Acid 4 [extracellular space] <-> Tolfenamic Acid 4 [periplasm]. Tolfenamic Acid 4 diffusion extracellular to periplasm, no gene assigned.
- N-(2-Hydroxymethyl-3-Chlorophenyl)-Anthranilic Acid [extracellular space] <-> N-(2-Hydroxymethyl-3-Chlorophenyl)-Anthranilic Acid [periplasm]. N-(2-Hydroxymethyl-3-Chlorophenyl)-Anthranilic Acid  diffusion extracellular to periplasm, no gene assigned.
- H+ [periplasm] + N-(2-Hydroxymethyl-3-Chlorophenyl)-Anthranilic Acid [periplasm] -> H+ [cytosol] + N-(2-Hydroxymethyl-3-Chlorophenyl)-Anthranilic Acid [cytosol]. Glucuronate transport in via proton symport N-(2-Hydroxymethyl-3-Chlorophenyl)-Anthranilic Acid, periplasmatic, no gene assigned.
- N-(2-Hydroxymethyl-3-Chloro-4-Hydroxyphenyl)-Anthranilic Acid [extracellular space] <-> N-(2-Hydroxymethyl-3-Chloro-4-Hydroxyphenyl)-Anthranilic Acid [periplasm]. N-(2-Hydroxymethyl-3-Chloro-4-Hydroxyphenyl)-Anthranilic Acid  diffusion extracellular to periplasm, no gene assigned.
- H+ [periplasm] + N-(2-Hydroxymethyl-3-Chloro-4-Hydroxyphenyl)-Anthranilic Acid [periplasm] -> H+ [cytosol] + N-(2-Hydroxymethyl-3-Chloro-4-Hydroxyphenyl)-Anthranilic Acid [cytosol]. Glucuronate transport in via proton symport N-(2-Hydroxymethyl-3-Chloro-4-Hydroxyphenyl)-Anthranilic Acid, periplasmatic, no gene assigned.
- N-(2-Formyl-3-Chlorophenyl) Anthranilic Acid [extracellular space] <-> N-(2-Formyl-3-Chlorophenyl) Anthranilic Acid [periplasm]. N-(2-Formyl-3-Chlorophenyl) Anthranilic Acid  diffusion extracellular to periplasm, no gene assigned.
- H+ [periplasm] + N-(2-Formyl-3-Chlorophenyl) Anthranilic Acid [periplasm] -> H+ [cytosol] + N-(2-Formyl-3-Chlorophenyl) Anthranilic Acid [cytosol]. Glucuronate transport in via proton symport N-(2-Formyl-3-Chlorophenyl) Anthranilic Acid, periplasmatic, no gene assigned.
- Tolfenamic Acid M4A [extracellular space] <-> Tolfenamic Acid M4A [periplasm]. Tolfenamic Acid M4A diffusion extracellular to periplasm, no gene assigned.
- H+ [periplasm] + Tolfenamic Acid M4A [periplasm] -> H+ [cytosol] + Tolfenamic Acid M4A [cytosol]. Glucuronate transport in via proton symport Tolfenamic Acid M4A, periplasmatic, no gene assigned.
- N-(2-Methyl-3- Chloro-4-Hydroxyphenyl)-Anthranilic Acid [extracellular space] <-> N-(2-Methyl-3- Chloro-4-Hydroxyphenyl)-Anthranilic Acid [periplasm]. N-(2-Methyl-3- Chloro-4-Hydroxyphenyl)-Anthranilic Acid  diffusion extracellular to periplasm, no gene assigned.
- H+ [periplasm] + N-(2-Methyl-3- Chloro-4-Hydroxyphenyl)-Anthranilic Acid [periplasm] -> H+ [cytosol] + N-(2-Methyl-3- Chloro-4-Hydroxyphenyl)-Anthranilic Acid [cytosol]. Glucuronate transport in via proton symport N-(2-Methyl-3- Chloro-4-Hydroxyphenyl)-Anthranilic Acid, periplasmatic, no gene assigned.
- Tolfenamic Acid M5A [extracellular space] <-> Tolfenamic Acid M5A [periplasm]. Tolfenamic Acid M5A diffusion extracellular to periplasm, no gene assigned.
- H+ [periplasm] + Tolfenamic Acid M5A [periplasm] -> H+ [cytosol] + Tolfenamic Acid M5A [cytosol]. Glucuronate transport in via proton symport Tolfenamic Acid M5A, periplasmatic, no gene assigned.
- Tolfenamic Acid M5B [extracellular space] <-> Tolfenamic Acid M5B [periplasm]. Tolfenamic Acid M5B diffusion extracellular to periplasm, no gene assigned.
- H+ [periplasm] + Tolfenamic Acid M5B [periplasm] -> H+ [cytosol] + Tolfenamic Acid M5B [cytosol]. Glucuronate transport in via proton symport Tolfenamic Acid M5B, periplasmatic, no gene assigned.
- N-(2-Methyl-3-Chloro-5-Hydroxyphenyl)-Anthranilic Acid [extracellular space] <-> N-(2-Methyl-3-Chloro-5-Hydroxyphenyl)-Anthranilic Acid [periplasm]. N-(2-Methyl-3-Chloro-5-Hydroxyphenyl)-Anthranilic Acid  diffusion extracellular to periplasm, no gene assigned.
- H+ [periplasm] + N-(2-Methyl-3-Chloro-5-Hydroxyphenyl)-Anthranilic Acid [periplasm] -> H+ [cytosol] + N-(2-Methyl-3-Chloro-5-Hydroxyphenyl)-Anthranilic Acid [cytosol]. Glucuronate transport in via proton symport N-(2-Methyl-3-Chloro-5-Hydroxyphenyl)-Anthranilic Acid, periplasmatic, no gene assigned.
- N-(2-Methyl-3-Chloro-5-Hydroxyphenyl)-Anthranilic Acid [cytosol] -> N-(2-Methyl-3-Chloro-5-Hydroxyphenyl)-Anthranilic Acid [periplasm]. beta-glucuronidase reaction product export N-(2-Methyl-3-Chloro-5-Hydroxyphenyl)-Anthranilic Acid, periplasmatic, no gene assigned.
- N-(2-Carboxy-3-Chlorophenyl)-Anthranilic Acid [extracellular space] <-> N-(2-Carboxy-3-Chlorophenyl)-Anthranilic Acid [periplasm]. N-(2-Carboxy-3-Chlorophenyl)-Anthranilic Acid  diffusion extracellular to periplasm, no gene assigned.
- H+ [periplasm] + N-(2-Carboxy-3-Chlorophenyl)-Anthranilic Acid [periplasm] -> H+ [cytosol] + N-(2-Carboxy-3-Chlorophenyl)-Anthranilic Acid [cytosol]. Glucuronate transport in via proton symport N-(2-Carboxy-3-Chlorophenyl)-Anthranilic Acid, periplasmatic, no gene assigned.
- N-(2-Methyl-3-Chloro-4-Metoxyphenyl)-Anthranilic Acid [extracellular space] <-> N-(2-Methyl-3-Chloro-4-Metoxyphenyl)-Anthranilic Acid [periplasm]. N-(2-Methyl-3-Chloro-4-Metoxyphenyl)-Anthranilic Acid  diffusion extracellular to periplasm, no gene assigned.
- H+ [periplasm] + N-(2-Methyl-3-Chloro-4-Metoxyphenyl)-Anthranilic Acid [periplasm] -> H+ [cytosol] + N-(2-Methyl-3-Chloro-4-Metoxyphenyl)-Anthranilic Acid [cytosol]. Glucuronate transport in via proton symport N-(2-Methyl-3-Chloro-4-Metoxyphenyl)-Anthranilic Acid, periplasmatic, no gene assigned.
- Tolfenamic Acid [cytosol] -> Tolfenamic Acid [periplasm]. beta-glucuronidase reaction product export Tolfenamic Acid, periplasmatic, no gene assigned.
- Tolfenamic Acid [extracellular space] <-> Tolfenamic Acid [periplasm]. Tolfenamic Acid diffusion extracellular to periplasm, no gene assigned.
- Telmisartan Glucuronide [extracellular space] <-> Telmisartan Glucuronide [periplasm]. Telmisartan Glucuronide diffusion extracellular to periplasm, no gene assigned.
- H+ [periplasm] + Telmisartan Glucuronide [periplasm] -> H+ [cytosol] + Telmisartan Glucuronide [cytosol]. Glucuronate transport in via proton symport Telmisartan Glucuronide, periplasmatic, no gene assigned.
- Telmisartan [cytosol] -> Telmisartan [periplasm]. beta-glucuronidase reaction product export Telmisartan, periplasmatic, no gene assigned.
- Telmisartan [extracellular space] <-> Telmisartan [periplasm]. Telmisartan diffusion extracellular to periplasm, no gene assigned.
- thiomethyl-conjugate-acetaminophen [cytosol] -> thiomethyl-conjugate-acetaminophen [periplasm]. beta-glucuronidase reaction product export thiomethyl-conjugate-acetaminophen, periplasmatic, no gene assigned.
- thiomethyl-conjugate-acetaminophen [extracellular space] <-> thiomethyl-conjugate-acetaminophen [periplasm]. thiomethyl-conjugate-acetaminophen diffusion extracellular to periplasm, no gene assigned.
- Trimethylamine N-oxide [extracellular space] <-> Trimethylamine N-oxide [periplasm]. Trimethylamine N-oxide diffusion extracellular to periplasm, no gene assigned.
- trimethylamine [extracellular space] <-> trimethylamine [periplasm]. trimethylamine diffusion extracellular to periplasm, no gene assigned.
- Tolcapone N-Acetyl Amino Glucuronide [extracellular space] <-> Tolcapone N-Acetyl Amino Glucuronide [periplasm]. Tolcapone N-Acetyl Amino Glucuronide diffusion extracellular to periplasm, no gene assigned.
- H+ [periplasm] + Tolcapone N-Acetyl Amino Glucuronide [periplasm] -> H+ [cytosol] + Tolcapone N-Acetyl Amino Glucuronide [cytosol]. Glucuronate transport in via proton symport Tolcapone N-Acetyl Amino Glucuronide, periplasmatic, no gene assigned.
- Tolcapone N-Acetyl Amino Metabolite [cytosol] -> Tolcapone N-Acetyl Amino Metabolite [periplasm]. beta-glucuronidase reaction product export Tolcapone N-Acetyl Amino Metabolite, periplasmatic, no gene assigned.
- Tolcapone N-Acetyl Amino Metabolite [extracellular space] <-> Tolcapone N-Acetyl Amino Metabolite [periplasm]. Tolcapone N-Acetyl Amino Metabolite diffusion extracellular to periplasm, no gene assigned.
- Tolcapone Amine Glucuronide [extracellular space] <-> Tolcapone Amine Glucuronide [periplasm]. Tolcapone Amine Glucuronide diffusion extracellular to periplasm, no gene assigned.
- H+ [periplasm] + Tolcapone Amine Glucuronide [periplasm] -> H+ [cytosol] + Tolcapone Amine Glucuronide [cytosol]. Glucuronate transport in via proton symport Tolcapone Amine Glucuronide, periplasmatic, no gene assigned.
- Tolcapone Amine Derivative [cytosol] -> Tolcapone Amine Derivative [periplasm]. beta-glucuronidase reaction product export Tolcapone Amine Derivative, periplasmatic, no gene assigned.
- Tolcapone Amine Derivative [extracellular space] <-> Tolcapone Amine Derivative [periplasm]. Tolcapone Amine Derivative diffusion extracellular to periplasm, no gene assigned.
- Tolcapone 3-Beta-D-Glucuronide [extracellular space] <-> Tolcapone 3-Beta-D-Glucuronide [periplasm]. Tolcapone 3-Beta-D-Glucuronide diffusion extracellular to periplasm, no gene assigned.
- H+ [periplasm] + Tolcapone 3-Beta-D-Glucuronide [periplasm] -> H+ [cytosol] + Tolcapone 3-Beta-D-Glucuronide [cytosol]. Glucuronate transport in via proton symport Tolcapone 3-Beta-D-Glucuronide, periplasmatic, no gene assigned.
- Tolcapone [cytosol] -> Tolcapone [periplasm]. beta-glucuronidase reaction product export Tolcapone?Ñ?è, periplasmatic, no gene assigned.
- Tolcapone [extracellular space] <-> Tolcapone [periplasm]. Tolcapone?Ñ?è diffusion extracellular to periplasm, no gene assigned.
- Tempol Hydroxylamine [cytosol] -> Tempol Hydroxylamine [periplasm]. beta-glucuronidase reaction product export Tempol Hydroxylamine, periplasmatic, no gene assigned.
- Tempol Hydroxylamine [extracellular space] <-> Tempol Hydroxylamine [periplasm]. Tempol Hydroxylamine diffusion extracellular to periplasm, no gene assigned.
- Tempol 1-O-Glucuronide And 4-O-Glucoside [extracellular space] <-> Tempol 1-O-Glucuronide And 4-O-Glucoside [periplasm]. Tempol 1-O-Glucuronide And 4-O-Glucoside diffusion extracellular to periplasm, no gene assigned.
- H+ [periplasm] + Tempol 1-O-Glucuronide And 4-O-Glucoside [periplasm] -> H+ [cytosol] + Tempol 1-O-Glucuronide And 4-O-Glucoside [cytosol]. Glucuronate transport in via proton symport Tempol 1-O-Glucuronide And 4-O-Glucoside, periplasmatic, no gene assigned.
- Tempol 4-O-Glucuronide [extracellular space] <-> Tempol 4-O-Glucuronide [periplasm]. Tempol 4-O-Glucuronide diffusion extracellular to periplasm, no gene assigned.
- H+ [periplasm] + Tempol 4-O-Glucuronide [periplasm] -> H+ [cytosol] + Tempol 4-O-Glucuronide [cytosol]. Glucuronate transport in via proton symport Tempol 4-O-Glucuronide, periplasmatic, no gene assigned.
- Tempol 4-O-Glucoside [cytosol] -> Tempol 4-O-Glucoside [periplasm]. beta-glucuronidase reaction product export Tempol 4-O-Glucoside, periplasmatic, no gene assigned.
- Tempol 4-O-Glucoside [extracellular space] <-> Tempol 4-O-Glucoside [periplasm]. Tempol 4-O-Glucoside diffusion extracellular to periplasm, no gene assigned.
- Trehalose [extracellular space] <-> Trehalose [periplasm]. Trehalose diffusion extracellular to periplasm, no gene assigned.
- Phosphoenolpyruvate [cytosol] + Trehalose [periplasm] -> Pyruvate [cytosol] + alpha,alpha-Trehalose 6-phosphate [cytosol]. trehalose transport via PEP:Pyr PTS, periplasmatic (EC 2.7.1.69), no gene assigned.
- L-tryptophan [extracellular space] <-> L-tryptophan [periplasm]. L-tryptophan diffusion extracellular to periplasm, no gene assigned.
- H+ [periplasm] + L-tryptophan [periplasm] <-> H+ [cytosol] + L-tryptophan [cytosol]. L-tryptophan reversible transport via proton symport, periplasmatic, no gene assigned.
- thiomethyl-sulphoxide-acetaminophen-glucuronide [extracellular space] <-> thiomethyl-sulphoxide-acetaminophen-glucuronide [periplasm]. thiomethyl-sulphoxide-acetaminophen-glucuronide diffusion extracellular to periplasm, no gene assigned.
- H+ [periplasm] + thiomethyl-sulphoxide-acetaminophen-glucuronide [periplasm] -> H+ [cytosol] + thiomethyl-sulphoxide-acetaminophen-glucuronide [cytosol]. Glucuronate transport in via proton symport thiomethyl-sulphoxide-acetaminophen-glucuronide, periplasmatic, no gene assigned.
- thiosulfate(2-) [extracellular space] <-> thiosulfate(2-) [periplasm]. thiosulfate(2-) diffusion extracellular to periplasm, no gene assigned.
- ATP [cytosol] + H2O [cytosol] + thiosulfate(2-) [periplasm] -> ADP [cytosol] + H+ [cytosol] + phosphate [cytosol] + thiosulfate(2-) [cytosol]. thiosulfate transport via ABC system, periplasmatic (EC 3.6.3.25), no gene assigned.
- tetradecanoate (n-C14:0) [extracellular space] <-> tetradecanoate (n-C14:0) [periplasm]. tetradecanoate (n-C14:0) diffusion extracellular to periplasm, no gene assigned.
- H+ [periplasm] + tetradecanoate (n-C14:0) [periplasm] -> H+ [cytosol] + tetradecanoate (n-C14:0) [cytosol]. Tetradecanoate transport via proton symport, periplasmatic, no gene assigned.
- L-tyrosine [extracellular space] <-> L-tyrosine [periplasm]. L-tyrosine diffusion extracellular to periplasm, no gene assigned.
- H+ [periplasm] + L-tyrosine [periplasm] <-> H+ [cytosol] + L-tyrosine [cytosol]. L-tyrosine reversible transport via proton symport, periplasmatic, no gene assigned.
- uracil [extracellular space] <-> uracil [periplasm]. uracil diffusion extracellular to periplasm, no gene assigned.
- H+ [periplasm] + uracil [periplasm] -> H+ [cytosol] + uracil [cytosol]. uracil transport in via proton symport, periplasmatic, no gene assigned.
- Uridine [extracellular space] <-> Uridine [periplasm]. Uridine diffusion extracellular to periplasm, no gene assigned.
- H+ [periplasm] + Uridine [periplasm] <-> H+ [cytosol] + Uridine [cytosol]. Uridine Transport in via Proton Symport Reversible, periplasmatic, no gene assigned.
- L-valine [extracellular space] <-> L-valine [periplasm]. L-valine diffusion extracellular to periplasm, no gene assigned.
- ATP [cytosol] + H2O [cytosol] + L-valine [periplasm] -> ADP [cytosol] + H+ [cytosol] + phosphate [cytosol] + L-valine [cytosol]. L-valine transport via ABC system, periplasmatic, no gene assigned.
- H+ [periplasm] + L-valine [periplasm] <-> H+ [cytosol] + L-valine [cytosol]. L-valine reversible transport via proton symport, periplasmatic, no gene assigned.
- Xanthine [extracellular space] <-> Xanthine [periplasm]. Xanthine diffusion extracellular to periplasm, no gene assigned.
- H+ [periplasm] + Xanthine [periplasm] -> H+ [cytosol] + Xanthine [cytosol]. xanthine transport in via proton symport, periplasmatic, no gene assigned.
- xanthosine [extracellular space] <-> xanthosine [periplasm]. xanthosine diffusion extracellular to periplasm, no gene assigned.
- H+ [periplasm] + xanthosine [periplasm] <-> H+ [cytosol] + xanthosine [cytosol]. Xanthosine transport via proton symport (periplasm), periplasmatic, no gene assigned.
- aldehydo-D-xylose [extracellular space] <-> aldehydo-D-xylose [periplasm]. aldehydo-D-xylose diffusion extracellular to periplasm, no gene assigned.
- ATP [cytosol] + H2O [cytosol] + aldehydo-D-xylose [periplasm] -> ADP [cytosol] + H+ [cytosol] + phosphate [cytosol] + aldehydo-D-xylose [cytosol]. D-xylose transport via ABC system, periplasmatic, no gene assigned.
- aldehydo-D-xylose [periplasm] <-> aldehydo-D-xylose [cytosol]. D-Xylose Reversible Transport, periplasmatic, no gene assigned.
- Zinc [extracellular space] <-> Zinc [periplasm]. Zinc diffusion extracellular to periplasm, no gene assigned.
- ATP [cytosol] + H2O [cytosol] + Zinc [periplasm] -> ADP [cytosol] + H+ [cytosol] + phosphate [cytosol] + Zinc [cytosol]. zinc transport via ABC system, periplasmatic (EC 3.6.3.5), no gene assigned.